ARG transport in Acinetobacter baumannii strain 470.2917
Subsystem of iCN718 strain model 470.2917, a genome-scale metabolic model of Acinetobacter baumannii strain 470.2917. It holds 3 reactions and 1 gene.

1. L arganine reversible transport via proton symport
   L-Arginine [extracellular space] + H+ [extracellular space] → L-Arginine [cytosol] + H+ [cytosol]

2. L-arginine transport via ABC system, EC 3.6.3.21
   L-Arginine [extracellular space] + ATP C10H12N5O13P3 [cytosol] + H2O [cytosol] → ADP C10H12N5O10P2 [cytosol] + L-Arginine [cytosol] + H+ [cytosol] + Phosphate [cytosol]

3. Arginine/ornithine antiporter
   L-Arginine [extracellular space] + Ornithine [cytosol] → L-Arginine [cytosol] + Ornithine [extracellular space]
   Genes: ABAYE2872